starch biosynthesis in an organism or community that the file does not name
Subsystem of SRR22360846_bin.1 (ParkinsonLab/Chicken_microbiome), a genome-scale metabolic model of an organism or community that the file does not name. It holds 9 reactions and 3 genes.

- Glucose-1-phosphate <=> D-glucose-6-phosphate in the cytosol. alpha-D-Glucose 1-phosphate 1,6-phosphomutase (EC 5.4.2.2, 2.7.5.1), encoded by k141_14687_9974_11350. KEGG R08639; MetaNetX MNXR102548.
- D-glucose-6-phosphate <=> D-fructose-6-phosphate in the cytosol. D-glucose-6-phosphate aldose-ketose-isomerase (EC 5.3.1.9), encoded by k141_12573_76096_75053. KEGG R00771; MetaNetX MNXR106678.
- beta-D-Glucose 6-phosphate <=> D-fructose-6-phosphate in the cytosol. beta-D-Glucose 6-phosphate ketol-isomerase (EC 5.3.1.9), encoded by k141_12573_76096_75053.
- D-glucose-6-phosphate <=> beta-D-Glucose 6-phosphate in the cytosol. alpha-D-Glucose 6-phosphate ketol-isomerase (EC 5.3.1.9), encoded by k141_12573_76096_75053.
- Glucose-1-phosphate <=> beta-D-Glucose 6-phosphate in the cytosol. alpha-D-glucose 1,6-phosphomutase (EC 5.4.2.2, 2.7.5.1), encoded by k141_14687_9974_11350.
- Ribose 1-phosphate <=> ribose-5-phosphate in the cytosol. D-Ribose 1,5-phosphomutase (EC 5.4.2.7, 2.7.5.6), encoded by k141_14687_36543_37697 or k141_14687_9974_11350. MetaNetX MNXR106810.
- alpha-D-Hexose 1-phosphate <=> alpha-D-Hexose 6-phosphate in the cytosol. alpha-D-Hexose 1-phosphate 1,6-phosphomutase (EC 5.4.2.2, 2.7.5.1), encoded by k141_14687_9974_11350. KEGG R03319; MetaNetX MNXR108091.
- Ribose 1-phosphate <=> alpha-D-Ribose 5-phosphate in the cytosol. D-Ribose 1,5-phosphomutase (EC 5.4.2.7, 2.7.5.6), encoded by k141_14687_36543_37697 or k141_14687_9974_11350.
- 6-O-phosphonato-alpha-D-glucopyranose <=> 6-O-phosphonato-beta-D-fructofuranose in the cytosol. alpha-D-Glucose 6-phosphate ketol-isomerase (EC 5.3.1.9), encoded by k141_12573_76096_75053.